Pathway: Biosynthesis of secondary metabolites - Candidatus Kirkpatrickella diaphorinae (part 1 of 2)
KEGG pathway kdp01110
Organism: Candidatus Kirkpatrickella diaphorinae (Prokaryotes > Bacteria > Alphaproteobacteria > Kirkpatrickella)
Projected from a reference pathway through KEGG orthologs, so not all of it need apply to this organism.
Class: Pathway map

## Valine/isoleucine biosynthesis, pyruvate => valine / 2-oxobutanoate => isoleucine (module M00019, complete in this genome)
Step 1: Pyruvate <=> (S)-2-Acetolactate. (S)-2-Acetolactate + CO2 <=> 2 Pyruvate (R00226, EC 2.2.1.6). Catalysed by acetolactate synthase I/II/III large subunit: ilvB (N5W20_07820); acetolactate synthase I/III small subunit: ilvN (N5W20_07815).
Step 2: (S)-2-Acetolactate <=> 3-Hydroxy-3-methyl-2-oxobutanoic acid (R05071, EC 1.1.1.86). Catalysed by ketol-acid reductoisomerase: ilvC (N5W20_07810).
Step 3: 3-Hydroxy-3-methyl-2-oxobutanoic acid <=> (R)-2,3-Dihydroxy-3-methylbutanoate. (R)-2,3-Dihydroxy-3-methylbutanoate + NADP+ <=> 3-Hydroxy-3-methyl-2-oxobutanoic acid + NADPH + H+ (R04440, EC 1.1.1.86). Catalysed by ketol-acid reductoisomerase: ilvC.
- Alternative to steps 2-3: (S)-2-Acetolactate => (R)-2,3-Dihydroxy-3-methylbutanoate. (R)-2,3-Dihydroxy-3-methylbutanoate + NADP+ <=> (S)-2-Acetolactate + NADPH + H+ (R04439, EC 1.1.1.86). Catalysed by ketol-acid reductoisomerase: ilvC.
Step 4: (R)-2,3-Dihydroxy-3-methylbutanoate <=> 3-Methyl-2-oxobutanoic acid. (R)-2,3-Dihydroxy-3-methylbutanoate <=> 3-Methyl-2-oxobutanoic acid + H2O (R04441, EC 4.2.1.9). Catalysed by dihydroxy-acid dehydratase: ilvD (N5W20_02940).
Step 5: 3-Methyl-2-oxobutanoic acid <=> L-Valine. L-Valine + 2-Oxoglutarate <=> 3-Methyl-2-oxobutanoic acid + L-Glutamate (R01214, EC 2.6.1.42). Catalysed by branched-chain amino acid aminotransferase: N5W20_00285, N5W20_09270.
Step 6: New starting compound: 2-Oxobutanoate <=> (S)-2-Aceto-2-hydroxybutanoate. Pyruvate + 2-Oxobutanoate <=> (S)-2-Aceto-2-hydroxybutanoate + CO2 (R08648, EC 2.2.1.6). Catalysed by acetolactate synthase I/II/III large subunit: ilvB; acetolactate synthase I/III small subunit: ilvN.
Step 7: (S)-2-Aceto-2-hydroxybutanoate <=> (R)-3-Hydroxy-3-methyl-2-oxopentanoate (R05069, EC 1.1.1.86). Catalysed by ketol-acid reductoisomerase: ilvC.
Step 8: (R)-3-Hydroxy-3-methyl-2-oxopentanoate <=> (R)-2,3-Dihydroxy-3-methylpentanoate. (R)-2,3-Dihydroxy-3-methylpentanoate + NADP+ <=> (R)-3-Hydroxy-3-methyl-2-oxopentanoate + NADPH + H+ (R05068, EC 1.1.1.86). Catalysed by ketol-acid reductoisomerase: ilvC.
Step 9: (R)-2,3-Dihydroxy-3-methylpentanoate <=> (S)-3-Methyl-2-oxopentanoic acid. (R)-2,3-Dihydroxy-3-methylpentanoate <=> (S)-3-Methyl-2-oxopentanoic acid + H2O (R05070, EC 4.2.1.9). Catalysed by dihydroxy-acid dehydratase: ilvD.
Step 10: (S)-3-Methyl-2-oxopentanoic acid <=> L-Isoleucine. L-Isoleucine + 2-Oxoglutarate <=> (S)-3-Methyl-2-oxopentanoic acid + L-Glutamate (R02199, EC 2.6.1.42). Catalysed by branched-chain amino acid aminotransferase: N5W20_00285, N5W20_09270.

## Tryptophan biosynthesis, chorismate => tryptophan (module M00023, complete in this genome)
Step 1: Chorismate <=> Anthranilate. Chorismate + Ammonia <=> Anthranilate + Pyruvate + H2O (R00985, EC 4.1.3.27). Catalysed by anthranilate synthase component I: N5W20_03245; anthranilate synthase component II: N5W20_03240. Alternatively: Chorismate + L-Glutamine <=> Anthranilate + Pyruvate + L-Glutamate (R00986, EC 4.1.3.27). Catalysed by anthranilate synthase component I: N5W20_03245; anthranilate synthase component II: N5W20_03240.
Step 2: Anthranilate <=> N-(5-Phospho-D-ribosyl)anthranilate. N-(5-Phospho-D-ribosyl)anthranilate + Diphosphate <=> Anthranilate + 5-Phospho-alpha-D-ribose 1-diphosphate (R01073, EC 2.4.2.18). Catalysed by anthranilate phosphoribosyltransferase: trpD (N5W20_03235).
Step 3: N-(5-Phospho-D-ribosyl)anthranilate <=> 1-(2-Carboxyphenylamino)-1-deoxy-D-ribulose 5-phosphate (R03509, EC 5.3.1.24). Catalysed by phosphoribosylanthranilate isomerase: N5W20_09375.
Step 4: 1-(2-Carboxyphenylamino)-1-deoxy-D-ribulose 5-phosphate <=> Indoleglycerol phosphate. 1-(2-Carboxyphenylamino)-1-deoxy-D-ribulose 5-phosphate <=> Indoleglycerol phosphate + CO2 + H2O (R03508, EC 4.1.1.48). Catalysed by indole-3-glycerol phosphate synthase: trpC (N5W20_03230).
Step 5: Indoleglycerol phosphate <=> L-Tryptophan. L-Serine + Indoleglycerol phosphate <=> L-Tryptophan + D-Glyceraldehyde 3-phosphate + H2O (R02722, EC 4.2.1.20). Catalysed by tryptophan synthase alpha chain: trpA (N5W20_08305); tryptophan synthase beta chain: trpB (N5W20_08310).

## Threonine biosynthesis, aspartate => homoserine => threonine (module M00018, complete in this genome)
Step 1: L-Aspartate <=> 4-Phospho-L-aspartate. ATP + L-Aspartate <=> ADP + 4-Phospho-L-aspartate (R00480, EC 2.7.2.4). Catalysed by aspartate kinase: N5W20_02615.
Step 2: 4-Phospho-L-aspartate <=> L-Aspartate 4-semialdehyde. L-Aspartate 4-semialdehyde + Orthophosphate + NADP+ <=> 4-Phospho-L-aspartate + NADPH + H+ (R02291, EC 1.2.1.11). Catalysed by aspartate-semialdehyde dehydrogenase: N5W20_07405.
Step 3: L-Aspartate 4-semialdehyde <=> L-Homoserine. L-Homoserine + NAD+ <=> L-Aspartate 4-semialdehyde + NADH + H+ (R01773, EC 1.1.1.3). Catalysed by homoserine dehydrogenase: N5W20_07285. Alternatively: L-Homoserine + NADP+ <=> L-Aspartate 4-semialdehyde + NADPH + H+ (R01775, EC 1.1.1.3). Catalysed by homoserine dehydrogenase: N5W20_07285.
Step 4: L-Homoserine <=> O-Phospho-L-homoserine. ATP + L-Homoserine <=> ADP + O-Phospho-L-homoserine (R01771, EC 2.7.1.39). Catalysed by homoserine kinase type II: N5W20_01945.
Step 5: O-Phospho-L-homoserine <=> L-Threonine. O-Phospho-L-homoserine + H2O <=> L-Threonine + Orthophosphate (R01466, EC 4.2.3.1). Catalysed by threonine synthase: thrC (N5W20_04675).

## Leucine biosynthesis, 2-oxoisovalerate => 2-oxoisocaproate (module M00432, complete in this genome)
Step 1: 3-Methyl-2-oxobutanoic acid + Acetyl-CoA <=> alpha-Isopropylmalate. alpha-Isopropylmalate + CoA <=> Acetyl-CoA + 3-Methyl-2-oxobutanoic acid + H2O (R01213, EC 2.3.3.13). Catalysed by 2-isopropylmalate synthase: N5W20_01230.
Step 2: alpha-Isopropylmalate <=> (2R,3S)-3-Isopropylmalate. alpha-Isopropylmalate <=> 2-Isopropylmaleate + H2O (R03968, EC 4.2.1.33). Catalysed by 3-isopropylmalate/(R)-2-methylmalate dehydratase large subunit: leuC (N5W20_01885); 3-isopropylmalate/(R)-2-methylmalate dehydratase small subunit: leuD (N5W20_01890). Then: (2R,3S)-3-Isopropylmalate <=> 2-Isopropylmaleate + H2O (R04001, EC 4.2.1.33). Catalysed by 3-isopropylmalate/(R)-2-methylmalate dehydratase large subunit: leuC; 3-isopropylmalate/(R)-2-methylmalate dehydratase small subunit: leuD.
Step 3: (2R,3S)-3-Isopropylmalate => 4-Methyl-2-oxopentanoate. (2R,3S)-3-Isopropylmalate + NAD+ <=> (2S)-2-Isopropyl-3-oxosuccinate + NADH + H+ (R04426, EC 1.1.1.85). Catalysed by 3-isopropylmalate dehydrogenase: leuB (N5W20_01895). Then: 4-Methyl-2-oxopentanoate + CO2 <=> (2S)-2-Isopropyl-3-oxosuccinate (R01652). Non-enzymatic.

## dTDP-L-Rha biosynthesis, Glc-1P => dTDP-L-Rha (module M00793, complete in this genome)
Step 1: D-Glucose 1-phosphate <=> dTDP-glucose. dTTP + D-Glucose 1-phosphate <=> Diphosphate + dTDP-glucose (R02328, EC 2.7.7.24). Catalysed by glucose-1-phosphate thymidylyltransferase: rfbA (N5W20_00010).
Step 2: dTDP-glucose <=> dTDP-4-oxo-6-deoxy-D-glucose. dTDP-glucose <=> dTDP-4-oxo-6-deoxy-D-glucose + H2O (R06513, EC 4.2.1.46). Catalysed by dTDP-glucose 4,6-dehydratase: rfbB (N5W20_00005).
Step 3: dTDP-4-oxo-6-deoxy-D-glucose <=> dTDP-4-dehydro-beta-L-rhamnose (R06514, EC 5.1.3.13). Catalysed by dTDP-4-dehydrorhamnose 3,5-epimerase: rfbC (N5W20_00015).
Step 4: dTDP-4-dehydro-beta-L-rhamnose <=> dTDP-L-rhamnose. dTDP-L-rhamnose + NADP+ <=> dTDP-4-dehydro-beta-L-rhamnose + NADPH + H+ (R02777, EC 1.1.1.133). Catalysed by dTDP-4-dehydrorhamnose reductase: rfbD (N5W20_00020).

## Cysteine biosynthesis, serine => cysteine (module M00021, complete in this genome)
Step 1: L-Serine <=> O-Acetyl-L-serine. L-Serine + Acetyl-CoA <=> O-Acetyl-L-serine + CoA (R00586, EC 2.3.1.30). Catalysed by serine O-acetyltransferase: cysE (N5W20_07675).
Step 2: O-Acetyl-L-serine + Hydrogen sulfide <=> L-Cysteine. O-Acetyl-L-serine + Hydrogen sulfide <=> L-Cysteine + Acetate (R00897, EC 2.5.1.47). Catalysed by cysteine synthase: N5W20_06430, cysK (N5W20_08690).

## Histidine biosynthesis, PRPP => histidine (module M00026, partly present)
Step 1: 5-Phospho-alpha-D-ribose 1-diphosphate <=> 1-(5-Phospho-D-ribosyl)-ATP. 1-(5-Phospho-D-ribosyl)-ATP + Diphosphate <=> ATP + 5-Phospho-alpha-D-ribose 1-diphosphate (R01071, EC 2.4.2.17). Catalysed by ATP phosphoribosyltransferase: hisG (N5W20_08405); ATP phosphoribosyltransferase regulatory subunit: N5W20_00320.
Step 2: 1-(5-Phospho-D-ribosyl)-ATP <=> Phosphoribosyl-AMP. 1-(5-Phospho-D-ribosyl)-ATP + H2O <=> Phosphoribosyl-AMP + Diphosphate (R04035, EC 3.6.1.31). Catalysed by phosphoribosyl-ATP pyrophosphohydrolase: N5W20_03585.
Step 3: Phosphoribosyl-AMP <=> 5-(5-Phospho-D-ribosylaminoformimino)-1-(5-phosphoribosyl)-imidazole-4-carboxamide. Phosphoribosyl-AMP + H2O <=> 5-(5-Phospho-D-ribosylaminoformimino)-1-(5-phosphoribosyl)-imidazole-4-carboxamide (R04037, EC 3.5.4.19). Catalysed by phosphoribosyl-AMP cyclohydrolase: hisI (N5W20_01480).
Step 4: 5-(5-Phospho-D-ribosylaminoformimino)-1-(5-phosphoribosyl)-imidazole-4-carboxamide <=> N-(5'-Phospho-D-1'-ribulosylformimino)-5-amino-1-(5''-phospho-D-ribosyl)-4-imidazolecarboxamide. Reaction R04640. No gene is listed for this step.
Step 5: N-(5'-Phospho-D-1'-ribulosylformimino)-5-amino-1-(5''-phospho-D-ribosyl)-4-imidazolecarboxamide <=> D-erythro-1-(Imidazol-4-yl)glycerol 3-phosphate. N-(5'-Phospho-D-1'-ribulosylformimino)-5-amino-1-(5''-phospho-D-ribosyl)-4-imidazolecarboxamide + L-Glutamine <=> D-erythro-1-(Imidazol-4-yl)glycerol 3-phosphate + 1-(5'-Phosphoribosyl)-5-amino-4-imidazolecarboxamide + L-Glutamate (R04558, EC 4.3.2.10). Catalysed by imidazole glycerol-phosphate synthase subunit HisF: hisF (N5W20_03580); imidazole glycerol-phosphate synthase subunit HisH: hisH (N5W20_03570).
Step 6: D-erythro-1-(Imidazol-4-yl)glycerol 3-phosphate <=> 3-(Imidazol-4-yl)-2-oxopropyl phosphate. D-erythro-1-(Imidazol-4-yl)glycerol 3-phosphate <=> 3-(Imidazol-4-yl)-2-oxopropyl phosphate + H2O (R03457, EC 4.2.1.19). Catalysed by imidazoleglycerol-phosphate dehydratase: hisB (N5W20_03565).
Step 7: 3-(Imidazol-4-yl)-2-oxopropyl phosphate <=> L-Histidinol phosphate. L-Histidinol phosphate + 2-Oxoglutarate <=> 3-(Imidazol-4-yl)-2-oxopropyl phosphate + L-Glutamate (R03243, EC 2.6.1.9). Catalysed by histidinol-phosphate aminotransferase: hisC (N5W20_05130).
Step 8: L-Histidinol phosphate <=> L-Histidinol. L-Histidinol phosphate + H2O <=> L-Histidinol + Orthophosphate (R03013, EC 3.1.3.15). Catalysed by histidinol-phosphatase: N5W20_02480.
Step 9: L-Histidinol <=> L-Histidinal. L-Histidinol + NAD+ <=> L-Histidinal + NADH + H+ (R03012, EC 1.1.1.23). Catalysed by histidinol dehydrogenase: hisD (N5W20_08400).
Step 10: L-Histidinal <=> L-Histidine. L-Histidinal + H2O + NAD+ <=> L-Histidine + NADH + H+ (R01163, EC 1.1.1.23). Catalysed by histidinol dehydrogenase: hisD.

## Riboflavin biosynthesis, plants and bacteria, GTP => riboflavin/FMN/FAD (module M00125, partly present)
Step 1: GTP <=> 2,5-Diamino-6-(5-phospho-D-ribosylamino)pyrimidin-4(3H)-one. GTP + 4 H2O <=> Formate + 2,5-Diamino-6-(5-phospho-D-ribosylamino)pyrimidin-4(3H)-one + 2 Orthophosphate (R00425, EC 3.5.4.25). Catalysed by 3,4-dihydroxy 2-butanone 4-phosphate synthase / GTP cyclohydrolase II: ribA (N5W20_07550).
Step 2: 2,5-Diamino-6-(5-phospho-D-ribosylamino)pyrimidin-4(3H)-one <=> 5-Amino-6-(5'-phosphoribosylamino)uracil. 2,5-Diamino-6-(5-phospho-D-ribosylamino)pyrimidin-4(3H)-one + H2O <=> 5-Amino-6-(5'-phosphoribosylamino)uracil + Ammonia (R03459, EC 3.5.4.26). Catalysed by diaminohydroxyphosphoribosylaminopyrimidine deaminase / 5-amino-6-(5-phosphoribosylamino)uracil reductase: ribD (N5W20_07540).
Step 3: 5-Amino-6-(5'-phosphoribosylamino)uracil <=> 5-Amino-6-(5'-phospho-D-ribitylamino)uracil. 5-Amino-6-(5'-phospho-D-ribitylamino)uracil + NADP+ <=> 5-Amino-6-(5'-phosphoribosylamino)uracil + NADPH + H+ (R03458, EC 1.1.1.193). Catalysed by diaminohydroxyphosphoribosylaminopyrimidine deaminase / 5-amino-6-(5-phosphoribosylamino)uracil reductase: ribD.
Step 4: 5-Amino-6-(5'-phospho-D-ribitylamino)uracil <=> 5-Amino-6-(1-D-ribitylamino)uracil. Reaction R07280. No gene is listed for this step.
Step 5: New starting compound: D-Ribulose 5-phosphate <=> L-3,4-Dihydroxybutan-2-one 4-phosphate. D-Ribulose 5-phosphate <=> L-3,4-Dihydroxybutan-2-one 4-phosphate + Formate (R07281, EC 4.1.99.12). Catalysed by 3,4-dihydroxy 2-butanone 4-phosphate synthase / GTP cyclohydrolase II: ribA.
Step 6: 5-Amino-6-(1-D-ribitylamino)uracil + L-3,4-Dihydroxybutan-2-one 4-phosphate <=> 6,7-Dimethyl-8-(D-ribityl)lumazine. 5-Amino-6-(1-D-ribitylamino)uracil + L-3,4-Dihydroxybutan-2-one 4-phosphate <=> 6,7-Dimethyl-8-(D-ribityl)lumazine + 2 H2O + Orthophosphate (R04457, EC 2.5.1.78). Catalysed by 6,7-dimethyl-8-ribityllumazine synthase: ribH (N5W20_07555).
Step 7: 6,7-Dimethyl-8-(D-ribityl)lumazine <=> Riboflavin. 2 6,7-Dimethyl-8-(D-ribityl)lumazine <=> Riboflavin + 5-Amino-6-(1-D-ribitylamino)uracil (R00066, EC 2.5.1.9). Catalysed by riboflavin synthase: N5W20_07545.
Step 8: Riboflavin <=> FMN. ATP + Riboflavin <=> ADP + FMN (R00549, EC 2.7.1.26). Catalysed by riboflavin kinase / FMN adenylyltransferase: ribF (N5W20_08620).
Step 9: FMN <=> FAD. ATP + FMN <=> Diphosphate + FAD (R00161, EC 2.7.7.2). Catalysed by riboflavin kinase / FMN adenylyltransferase: ribF.

## C5 isoprenoid biosynthesis, non-mevalonate pathway (module M00096, partly present)
Step 1: D-Glyceraldehyde 3-phosphate + Pyruvate <=> 1-Deoxy-D-xylulose 5-phosphate. Pyruvate + D-Glyceraldehyde 3-phosphate <=> 1-Deoxy-D-xylulose 5-phosphate + CO2 (R05636, EC 2.2.1.7). Catalysed by 1-deoxy-D-xylulose-5-phosphate synthase: dxs (N5W20_03985).
Step 2: 1-Deoxy-D-xylulose 5-phosphate <=> 2-C-Methyl-D-erythritol 4-phosphate. 2-C-Methyl-D-erythritol 4-phosphate + NADP+ <=> 1-Deoxy-D-xylulose 5-phosphate + NADPH + H+ (R05688, EC 1.1.1.267). Catalysed by 1-deoxy-D-xylulose-5-phosphate reductoisomerase: dxr (N5W20_04940).
Step 3: 2-C-Methyl-D-erythritol 4-phosphate <=> 4-(Cytidine 5'-diphospho)-2-C-methyl-D-erythritol. 2-C-Methyl-D-erythritol 4-phosphate + CTP <=> 4-(Cytidine 5'-diphospho)-2-C-methyl-D-erythritol + Diphosphate (R05633, EC 2.7.7.60). Catalysed by 2-C-methyl-D-erythritol 4-phosphate cytidylyltransferase / 2-C-methyl-D-erythritol 2,4-cyclodiphosphate synthase: ispF (N5W20_05535).
Step 4: 4-(Cytidine 5'-diphospho)-2-C-methyl-D-erythritol <=> 2-Phospho-4-(cytidine 5'-diphospho)-2-C-methyl-D-erythritol. 4-(Cytidine 5'-diphospho)-2-C-methyl-D-erythritol + ATP <=> 2-Phospho-4-(cytidine 5'-diphospho)-2-C-methyl-D-erythritol + ADP (R05634, EC 2.7.1.148). Catalysed by 4-diphosphocytidyl-2-C-methyl-D-erythritol kinase: N5W20_06450.
Step 5: 2-Phospho-4-(cytidine 5'-diphospho)-2-C-methyl-D-erythritol <=> 2-C-Methyl-D-erythritol 2,4-cyclodiphosphate. 2-Phospho-4-(cytidine 5'-diphospho)-2-C-methyl-D-erythritol <=> 2-C-Methyl-D-erythritol 2,4-cyclodiphosphate + CMP (R05637, EC 4.6.1.12). Catalysed by 2-C-methyl-D-erythritol 4-phosphate cytidylyltransferase / 2-C-methyl-D-erythritol 2,4-cyclodiphosphate synthase: ispF.
Step 6: 2-C-Methyl-D-erythritol 2,4-cyclodiphosphate <=> 1-Hydroxy-2-methyl-2-butenyl 4-diphosphate. 2-C-Methyl-D-erythritol 2,4-cyclodiphosphate + 2 Reduced ferredoxin <=> 1-Hydroxy-2-methyl-2-butenyl 4-diphosphate + H2O + 2 Oxidized ferredoxin (R08689, EC 1.17.7.1). Catalysed by (E)-4-hydroxy-3-methylbut-2-enyl-diphosphate synthase: ispG (N5W20_02630). Alternatively: 1-Hydroxy-2-methyl-2-butenyl 4-diphosphate + H2O + Oxidized flavodoxin <=> 2-C-Methyl-D-erythritol 2,4-cyclodiphosphate + Reduced flavodoxin (R10859, EC 1.17.7.3). Catalysed by (E)-4-hydroxy-3-methylbut-2-enyl-diphosphate synthase: ispG.
Step 7: 1-Hydroxy-2-methyl-2-butenyl 4-diphosphate <=> Isopentenyl diphosphate. 1-Hydroxy-2-methyl-2-butenyl 4-diphosphate + 2 Reduced ferredoxin + 2 H+ <=> Isopentenyl diphosphate + 2 Oxidized ferredoxin + H2O (R05884, EC 1.17.7.4). Catalysed by 4-hydroxy-3-methylbut-2-en-1-yl diphosphate reductase: ispH (N5W20_01940).
Step 8: Isopentenyl diphosphate <=> Dimethylallyl diphosphate. Reaction R01123. No gene is listed for this step.

## Lysine biosynthesis, DAP aminotransferase pathway, aspartate => lysine (module M00527, partly present)
Step 1: L-Aspartate <=> 4-Phospho-L-aspartate. Reaction R00480 (N5W20_02615), as in step 1 of module M00018.
Step 2: 4-Phospho-L-aspartate <=> L-Aspartate 4-semialdehyde. Reaction R02291 (N5W20_07405), as in step 2 of module M00018.
Step 3: L-Aspartate 4-semialdehyde <=> (2S,4S)-4-Hydroxy-2,3,4,5-tetrahydrodipicolinate. L-Aspartate 4-semialdehyde + Pyruvate <=> (2S,4S)-4-Hydroxy-2,3,4,5-tetrahydrodipicolinate + H2O (R10147, EC 4.3.3.7). Catalysed by 4-hydroxy-tetrahydrodipicolinate synthase: dapA (N5W20_02495).
Step 4: (2S,4S)-4-Hydroxy-2,3,4,5-tetrahydrodipicolinate <=> 2,3,4,5-Tetrahydrodipicolinate. 2,3,4,5-Tetrahydrodipicolinate + NAD+ + H2O <=> (2S,4S)-4-Hydroxy-2,3,4,5-tetrahydrodipicolinate + NADH + H+ (R04198, EC 1.17.1.8). Catalysed by 4-hydroxy-tetrahydrodipicolinate reductase: dapB (N5W20_08100). Alternatively: 2,3,4,5-Tetrahydrodipicolinate + NADP+ + H2O <=> (2S,4S)-4-Hydroxy-2,3,4,5-tetrahydrodipicolinate + NADPH + H+ (R04199, EC 1.17.1.8). Catalysed by 4-hydroxy-tetrahydrodipicolinate reductase: dapB.
Step 5: 2,3,4,5-Tetrahydrodipicolinate <=> LL-2,6-Diaminoheptanedioate. Reaction R07613. No gene is listed for this step.
Step 6: LL-2,6-Diaminoheptanedioate <=> meso-2,6-Diaminoheptanedioate (R02735, EC 5.1.1.7). Catalysed by diaminopimelate epimerase: dapF (N5W20_08810).
Step 7: meso-2,6-Diaminoheptanedioate <=> L-Lysine. meso-2,6-Diaminoheptanedioate <=> L-Lysine + CO2 (R00451, EC 4.1.1.20). Catalysed by diaminopimelate decarboxylase: lysA (N5W20_04375).

## Heme biosynthesis, plants and bacteria, glutamate => heme (module M00121, partly present)
Step 1: L-Glutamate <=> L-Glutamyl-tRNA(Glu). tRNA(Glu) + L-Glutamate + ATP <=> L-Glutamyl-tRNA(Glu) + Diphosphate + AMP (R05578, EC 6.1.1.17). Catalysed by glutamyl-tRNA synthetase: gltX (N5W20_01380), gltX (N5W20_08735).
Step 2: L-Glutamyl-tRNA(Glu) <=> (S)-4-Amino-5-oxopentanoate. Reaction R04109. No gene is listed for this step.
Step 3: (S)-4-Amino-5-oxopentanoate <=> 5-Aminolevulinate. Reaction R02272. No gene is listed for this step.
Step 4: 5-Aminolevulinate <=> Porphobilinogen. 2 5-Aminolevulinate <=> Porphobilinogen + 2 H2O (R00036, EC 4.2.1.24). Catalysed by porphobilinogen synthase: hemB (N5W20_03120).
Step 5: Porphobilinogen <=> Hydroxymethylbilane. 4 Porphobilinogen + H2O <=> Hydroxymethylbilane + 4 Ammonia (R00084, EC 2.5.1.61). Catalysed by hydroxymethylbilane synthase: hemC (N5W20_04615).
Step 6: Hydroxymethylbilane <=> Uroporphyrinogen III. Hydroxymethylbilane <=> Uroporphyrinogen III + H2O (R03165, EC 4.2.1.75). Catalysed by uroporphyrinogen-III synthase: N5W20_04620.
Step 7: Uroporphyrinogen III <=> Coproporphyrinogen III. Uroporphyrinogen III <=> Coproporphyrinogen III + 4 CO2 (R03197, EC 4.1.1.37). Catalysed by uroporphyrinogen decarboxylase: hemE (N5W20_08145).
Step 8: Coproporphyrinogen III <=> Protoporphyrinogen IX. Coproporphyrinogen III + Oxygen <=> Protoporphyrinogen IX + 2 CO2 + 2 H2O (R03220, EC 1.3.3.3). Catalysed by coproporphyrinogen III oxidase: hemF (N5W20_04545).
Step 9: Protoporphyrinogen IX => Protoporphyrin. Protoporphyrinogen IX + 3 Acceptor <=> Protoporphyrin + 3 Reduced acceptor (R12605, EC 1.3.99.-). Catalysed by protoporphyrinogen IX oxidase: hemJ (N5W20_08155).
Step 10: Protoporphyrin <=> Heme. Protoporphyrin + Fe2+ <=> Heme + 2 H+ (R00310, EC 4.98.1.1). Catalysed by protoporphyrin/coproporphyrin ferrochelatase: hemH (N5W20_07410).

## Shikimate pathway, phosphoenolpyruvate + erythrose-4P => chorismate (module M00022, partly present)
Step 1: Phosphoenolpyruvate + D-Erythrose 4-phosphate <=> 2-Dehydro-3-deoxy-D-arabino-heptonate 7-phosphate. Phosphoenolpyruvate + D-Erythrose 4-phosphate + H2O <=> 2-Dehydro-3-deoxy-D-arabino-heptonate 7-phosphate + Orthophosphate (R01826, EC 2.5.1.54). Catalysed by 3-deoxy-7-phosphoheptulonate synthase: N5W20_01365.
Step 2: 2-Dehydro-3-deoxy-D-arabino-heptonate 7-phosphate <=> 3-Dehydroquinate. 2-Dehydro-3-deoxy-D-arabino-heptonate 7-phosphate <=> 3-Dehydroquinate + Orthophosphate (R03083, EC 4.2.3.4). Catalysed by 3-dehydroquinate synthase: aroB (N5W20_05045).
Step 3: 3-Dehydroquinate <=> 3-Dehydroshikimate. 3-Dehydroquinate <=> 3-Dehydroshikimate + H2O (R03084, EC 4.2.1.10). Catalysed by 3-dehydroquinate dehydratase II: aroQ (N5W20_06040).
Step 4: 3-Dehydroshikimate <=> Shikimate. Shikimate + NADP+ <=> 3-Dehydroshikimate + NADPH + H+ (R02413, EC 1.1.1.25). Catalysed by shikimate dehydrogenase: N5W20_04290.
Step 5: Shikimate <=> Shikimate 3-phosphate. Reaction R02412. No gene is listed for this step.
Step 6: Shikimate 3-phosphate <=> 5-O-(1-Carboxyvinyl)-3-phosphoshikimate. Phosphoenolpyruvate + Shikimate 3-phosphate <=> Orthophosphate + 5-O-(1-Carboxyvinyl)-3-phosphoshikimate (R03460, EC 2.5.1.19). Catalysed by 3-phosphoshikimate 1-carboxyvinyltransferase: aroA (N5W20_05770).
Step 7: 5-O-(1-Carboxyvinyl)-3-phosphoshikimate <=> Chorismate. 5-O-(1-Carboxyvinyl)-3-phosphoshikimate <=> Chorismate + Orthophosphate (R01714, EC 4.2.3.5). Catalysed by chorismate synthase: aroC (N5W20_04160).

## Siroheme biosynthesis, glutamyl-tRNA => siroheme (module M00846, partly present)
Step 1: L-Glutamyl-tRNA(Glu) <=> (S)-4-Amino-5-oxopentanoate. Reaction R04109. No gene is listed for this step.
Step 2: (S)-4-Amino-5-oxopentanoate <=> 5-Aminolevulinate. Reaction R02272. No gene is listed for this step.
Step 3: 5-Aminolevulinate <=> Porphobilinogen. Reaction R00036 (hemB), as in step 4 of module M00121.
Step 4: Porphobilinogen <=> Hydroxymethylbilane. Reaction R00084 (hemC), as in step 5 of module M00121.
Step 5: Hydroxymethylbilane <=> Uroporphyrinogen III. Reaction R03165 (N5W20_04620), as in step 6 of module M00121.
Step 6: Uroporphyrinogen III <=> Precorrin 2. 2 S-Adenosyl-L-methionine + Uroporphyrinogen III <=> 2 S-Adenosyl-L-homocysteine + Precorrin 2 (R03194, EC 2.1.1.107). Catalysed by uroporphyrin-III C-methyltransferase / precorrin-2 dehydrogenase / sirohydrochlorin ferrochelatase: cysG (N5W20_06125).
Step 7: Precorrin 2 <=> Sirohydrochlorin. Precorrin 2 + NAD+ <=> Sirohydrochlorin + NADH + H+ (R03947, EC 1.3.1.76). Catalysed by uroporphyrin-III C-methyltransferase / precorrin-2 dehydrogenase / sirohydrochlorin ferrochelatase: cysG.
Step 8: Sirohydrochlorin <=> Siroheme. Siroheme + 2 H+ <=> Fe2+ + Sirohydrochlorin (R02864, EC 4.99.1.4). Catalysed by uroporphyrin-III C-methyltransferase / precorrin-2 dehydrogenase / sirohydrochlorin ferrochelatase: cysG.

## Ubiquinone biosynthesis, prokaryotes, chorismate (+ polyprenyl-PP) => ubiquinol (module M00117, partly present)
Step 1: Chorismate <=> 4-Hydroxybenzoate. Reaction R01302. No gene is listed for this step.
Step 2: 4-Hydroxybenzoate + all-trans-Polyprenyl diphosphate <=> 4-Hydroxy-3-polyprenylbenzoate. all-trans-Polyprenyl diphosphate + 4-Hydroxybenzoate <=> 4-Hydroxy-3-polyprenylbenzoate + Diphosphate (R05000, EC 2.5.1.39). Catalysed by 4-hydroxybenzoate polyprenyltransferase: ubiA (N5W20_04225).
Step 3: 4-Hydroxy-3-polyprenylbenzoate <=> 2-Polyprenylphenol. Reaction R04985. No gene is listed for this step.
Step 4: 2-Polyprenylphenol <=> 2-Polyprenyl-6-hydroxyphenol. Reaction R08768. No gene is listed for this step.
Step 5: 2-Polyprenyl-6-hydroxyphenol <=> 2-Polyprenyl-6-methoxyphenol. 2-Polyprenyl-6-hydroxyphenol + S-Adenosyl-L-methionine <=> 2-Polyprenyl-6-methoxyphenol + S-Adenosyl-L-homocysteine (R08769, EC 2.1.1.222). Catalysed by 2-polyprenyl-6-hydroxyphenyl methylase / 3-demethylubiquinone-9 3-methyltransferase: ubiG (N5W20_02610).
Step 6: 2-Polyprenyl-6-methoxyphenol <=> 2-Methoxy-6-all-trans-polyprenyl-1,4-benzoquinol. 2-Polyprenyl-6-methoxyphenol + Oxygen <=> 2-Methoxy-6-all-trans-polyprenyl-1,4-benzoquinol + H2O (R12658, EC 1.14.13.-). Catalysed by 2-octaprenyl-6-methoxyphenol hydroxylase: N5W20_07670.
Step 7: 2-Methoxy-6-all-trans-polyprenyl-1,4-benzoquinol <=> 5-Methoxy-2-methyl-3-(all-trans-polyprenyl)benzene-1,4-diol. S-Adenosyl-L-methionine + 2-Methoxy-6-all-trans-polyprenyl-1,4-benzoquinol <=> S-Adenosyl-L-homocysteine + 5-Methoxy-2-methyl-3-(all-trans-polyprenyl)benzene-1,4-diol (R09737, EC 2.1.1.201). Catalysed by demethylmenaquinone methyltransferase / 2-methoxy-6-polyprenyl-1,4-benzoquinol methylase: N5W20_02970.
Step 8: 5-Methoxy-2-methyl-3-(all-trans-polyprenyl)benzene-1,4-diol <=> 3-Demethylubiquinol. Reaction R12067. No gene is listed for this step.
Step 9: 3-Demethylubiquinol <=> Ubiquinol. S-Adenosyl-L-methionine + 3-Demethylubiquinol <=> S-Adenosyl-L-homocysteine + Ubiquinol (R12657, EC 2.1.1.64). Catalysed by 2-polyprenyl-6-hydroxyphenyl methylase / 3-demethylubiquinone-9 3-methyltransferase: ubiG.

## Ornithine-ammonia cycle (module M00978, partly present)
Step 1: Ammonia <=> L-Glutamine. ATP + L-Glutamate + Ammonia <=> ADP + Orthophosphate + L-Glutamine (R00253, EC 6.3.1.2). Catalysed by glutamine synthetase: glnA (N5W20_08265).
Step 2: L-Glutamine <=> Carbamoyl phosphate. 2 ATP + L-Glutamine + HCO3- + H2O <=> 2 ADP + Orthophosphate + L-Glutamate + Carbamoyl phosphate (R00575, EC 6.3.5.5). Catalysed by carbamoyl-phosphate synthase large subunit: carB (N5W20_05730); carbamoyl-phosphate synthase small subunit: carA (N5W20_05725).
Step 3: Carbamoyl phosphate <=> L-Citrulline. Carbamoyl phosphate + L-Ornithine <=> Orthophosphate + L-Citrulline (R01398, EC 2.1.3.3). Catalysed by ornithine carbamoyltransferase: argF (N5W20_08590).
Step 4: L-Citrulline <=> N-(L-Arginino)succinate. ATP + L-Citrulline + L-Aspartate <=> AMP + Diphosphate + N-(L-Arginino)succinate (R01954, EC 6.3.4.5). Catalysed by argininosuccinate synthase: N5W20_04000.
Step 5: N-(L-Arginino)succinate <=> L-Arginine. N-(L-Arginino)succinate <=> Fumarate + L-Arginine (R01086, EC 4.3.2.1). Catalysed by argininosuccinate lyase: argH (N5W20_04300).
Step 6: L-Arginine <=> CO2 + Ammonia. Reaction R13308. No gene is listed for this step.

## Phenylalanine biosynthesis, chorismate => phenylpyruvate => phenylalanine (module M00024, partly present)
Step 1: Chorismate <=> Prephenate (R01715, EC 5.4.99.5). Catalysed by chorismate mutase: N5W20_04105.
Step 2: Prephenate <=> Phenylpyruvate. Prephenate <=> Phenylpyruvate + H2O + CO2 (R01373, EC 4.2.1.51). Catalysed by prephenate dehydratase: N5W20_02490.
Step 3: Phenylpyruvate <=> L-Phenylalanine. L-Phenylalanine + 2-Oxoglutarate <=> Phenylpyruvate + L-Glutamate (R00694, EC 2.6.1.1, 2.6.1.9). Catalysed by aspartate aminotransferase: N5W20_01900, N5W20_01905; histidinol-phosphate aminotransferase: hisC.

## C10-C20 isoprenoid biosynthesis, bacteria (module M00364, partly present)
Step 1: Dimethylallyl diphosphate + Isopentenyl diphosphate <=> Geranyl diphosphate. Dimethylallyl diphosphate + Isopentenyl diphosphate <=> Diphosphate + Geranyl diphosphate (R01658, EC 2.5.1.1). Catalysed by farnesyl diphosphate synthase: N5W20_03980.
Step 2: Geranyl diphosphate + Isopentenyl diphosphate <=> trans,trans-Farnesyl diphosphate. Geranyl diphosphate + Isopentenyl diphosphate <=> Diphosphate + trans,trans-Farnesyl diphosphate (R02003, EC 2.5.1.10). Catalysed by farnesyl diphosphate synthase: N5W20_03980.
Step 3: trans,trans-Farnesyl diphosphate + Isopentenyl diphosphate <=> Geranylgeranyl diphosphate. Reaction R02061. No gene is listed for this step.

## Further reactions
- Chorismate <=> Isochorismate (R01717, EC 5.4.4.2). Catalysed by isochorismate synthase: N5W20_01710.
- Hydrogen peroxide <=> Oxygen. 2 Hydrogen peroxide <=> Oxygen + 2 H2O (R00009, EC 1.11.1.6). Catalysed by catalase: N5W20_05840.
- Glycine <=> L-Serine. 5,10-Methylenetetrahydrofolate + Glycine + H2O <=> Tetrahydrofolate + L-Serine (R00945, EC 2.1.2.1). Catalysed by glycine hydroxymethyltransferase: N5W20_03110.
- D-Glycerate <=> 3-Phospho-D-glycerate. ATP + D-Glycerate <=> ADP + 3-Phospho-D-glycerate (R01514, EC 2.7.1.31). Catalysed by D-glycerate 3-kinase: N5W20_05055.
- Glycine <=> Ammonia. Glycine + Tetrahydrofolate + NAD+ <=> 5,10-Methylenetetrahydrofolate + Ammonia + CO2 + NADH + H+ (R01221, EC 1.4.1.27). Catalysed by glycine cleavage system P protein (glycine dehydrogenase): gcvP (N5W20_07785); dihydrolipoyl dehydrogenase: lpdA (N5W20_03210), lpdA (N5W20_07395); glycine cleavage system T protein (aminomethyltransferase): gcvT (N5W20_07795); glycine cleavage system H protein: gcvH (N5W20_07790).
- Demethylmenaquinol <=> Menaquinol. Demethylmenaquinol + S-Adenosyl-L-methionine <=> Menaquinol + S-Adenosyl-L-homocysteine (R09736, EC 2.1.1.163). Catalysed by demethylmenaquinone methyltransferase / 2-methoxy-6-polyprenyl-1,4-benzoquinol methylase: N5W20_02970.
- D-Fructose 6-phosphate <=> D-Mannose 6-phosphate. D-Mannose 6-phosphate <=> D-Fructose 6-phosphate (R00772, EC 5.3.1.8). Catalysed by mannose-1-phosphate guanylyltransferase / mannose-6-phosphate isomerase: N5W20_07420.
- D-Mannose 6-phosphate <=> D-Mannose 1-phosphate (R01818, EC 5.4.2.8). Catalysed by phosphomannomutase: N5W20_08130.
- D-Mannose 1-phosphate <=> GDP-mannose. GTP + D-Mannose 1-phosphate <=> Diphosphate + GDP-mannose (R00885, EC 2.7.7.13). Catalysed by mannose-1-phosphate guanylyltransferase / mannose-6-phosphate isomerase: N5W20_07420.
- Glycine <=> 5-Aminolevulinate. Succinyl-CoA + Glycine <=> 5-Aminolevulinate + CoA + CO2 (R00830, EC 2.3.1.37). Catalysed by 5-aminolevulinate synthase: hemA (N5W20_06160).
- Anthraniloyl-CoA <=> 2-Methylquinolin-4-ol. Anthraniloyl-CoA + 2 Malonyl-CoA <=> 2-Methylquinolin-4-ol + 3 CO2 + 3 CoA (R12049, EC 2.3.1.-). Catalysed by acyl carrier protein: N5W20_01580, N5W20_07950.
- Indoleglycerol phosphate <=> Indole. Indoleglycerol phosphate <=> Indole + D-Glyceraldehyde 3-phosphate (R02340, EC 4.2.1.20). Catalysed by tryptophan synthase alpha chain: trpA; tryptophan synthase beta chain: trpB.
- L-Methionine <=> S-Adenosyl-L-methionine. Orthophosphate + Diphosphate + S-Adenosyl-L-methionine <=> ATP + L-Methionine + H2O (R00177, EC 2.5.1.6). Catalysed by S-adenosylmethionine synthetase: metK (N5W20_08105).
- Acetyl-CoA + Oxaloacetate <=> Citrate. Citrate + CoA <=> Acetyl-CoA + H2O + Oxaloacetate (R00351, EC 2.3.3.1). Catalysed by citrate synthase: N5W20_04115.
- Citrate <=> cis-Aconitate. Citrate <=> cis-Aconitate + H2O (R01325, EC 4.2.1.3). Catalysed by aconitate hydratase: acnA (N5W20_06015).
- cis-Aconitate <=> Isocitrate. Isocitrate <=> cis-Aconitate + H2O (R01900, EC 4.2.1.3). Catalysed by aconitate hydratase: acnA.
- L-Arogenate <=> L-Tyrosine. L-Arogenate + NAD+ <=> L-Tyrosine + CO2 + NADH + H+ (R00732, EC 1.3.1.43). Catalysed by cyclohexadieny/prephenate dehydrogenase: N5W20_09440.
- L-Arogenate <=> L-Phenylalanine. L-Arogenate <=> L-Phenylalanine + H2O + CO2 (R00691, EC 4.2.1.51). Catalysed by prephenate dehydratase: N5W20_02490.
- L-Glutamate + L-Cysteine => gamma-L-Glutamyl-L-cysteine. ATP + L-Glutamate + L-Cysteine <=> ADP + Orthophosphate + gamma-L-Glutamyl-L-cysteine (R00894, EC 6.3.2.2). Catalysed by glutamate---cysteine ligase: N5W20_04215.
- trans,trans-Farnesyl diphosphate <=> di-trans,poly-cis-Undecaprenyl diphosphate. trans,trans-Farnesyl diphosphate + 8 Isopentenyl diphosphate <=> di-trans,poly-cis-Undecaprenyl diphosphate + 8 Diphosphate (R06447, EC 2.5.1.31). Catalysed by undecaprenyl diphosphate synthase: uppS (N5W20_04950).
- trans,trans-Farnesyl diphosphate <=> all-trans-Octaprenyl diphosphate. trans,trans-Farnesyl diphosphate + 5 Isopentenyl diphosphate <=> all-trans-Octaprenyl diphosphate + 5 Diphosphate (R09248, EC 2.5.1.90). Catalysed by octaprenyl-diphosphate synthase: N5W20_04135.
- Acyl-carrier protein + Malonyl-CoA <=> Malonyl-[acyl-carrier protein]. Malonyl-CoA + Acyl-carrier protein <=> CoA + Malonyl-[acyl-carrier protein] (R01626, EC 2.3.1.39). Catalysed by [acyl-carrier-protein] S-malonyltransferase: fabD (N5W20_01570).
